Urea cycle in Ruminococcaceae nov ERR2221180
Subsystem of AGORA2 Ruminococcaceae nov ERR2221180, a genome-scale metabolic model of Ruminococcaceae nov ERR2221180, version 2.01. It holds 4 reactions and 3 genes.

1. N-acetyl-g-glutamyl-phosphate reductase (AGPR), EC 1.2.1.38
   2-acetamido-5-oxopentanoate + NADP+ + phosphate <=> N-acetyl-L-gamma-glutamyl phosphate(3-) + H+ + NADPH  (cytosol)
   Genes: ERR2221180.contigs.RAST.CDS.2441
   MetaNetX MNXR571

2. L-Glutamate 5-Semialdehyde Dehydratase (Spontaneous) (G5SADs)
   L-Glutamate 5-semialdehyde => 1-Pyrroline-5-carboxylate + H2O + H+  (cytosol)
   Rhea 28237; KEGG R03314; MetaNetX MNXR99897

3. ornithine carbamoyltransferase (OCBT), EC 2.1.3.3
   Carbamoyl phosphate + Ornithine <=> L-citrulline + H+ + phosphate  (cytosol)
   Genes: ERR2221180.contigs.RAST.CDS.1175
   MetaNetX MNXR51003

4. Spermidine Synthase (SPMS), EC 2.5.1.16
   S-Adenosylmethioninamine + Putrescine => 5-Methylthioadenosine + H+ + Spermidine  (cytosol)
   Genes: ERR2221180.contigs.RAST.CDS.1259
   KEGG R01920; MetaNetX MNXR95860